One subsystem of matlab_r5 (LabFisUFV/lista-GEM), a genome-scale metabolic model of Rhodotorula toruloides: 67 reactions and 18 genes.

- 3-oxooctadecanoyl-CoA + coenzyme A -> acetyl-CoA + palmitoyl-CoA in the peroxisome. acetyl-CoA C-acyltransferase (palmitoyl-CoA) (EC 2.3.1.16), encoded by RHTO_00300 or RHTO_02848 or RHTO_07118. Included by getModelFromHomology
- oxygen + palmitoyl-CoA -> hexadec-2-enoyl-CoA + hydrogen peroxide in the peroxisome. acyl-CoA oxidase (hexadecanoyl-CoA) (EC 1.3.3.6), encoded by RHTO_03890. Included by getModelFromHomology
- 3-oxohexacosanoyl-CoA + coenzyme A -> acetyl-CoA + tetracosanoyl-CoA in the peroxisome. acetyl-CoA C-acyltransferase (tetracosanoyl-CoA) (EC 2.3.1.16), encoded by RHTO_00300 or RHTO_02848 or RHTO_07118. Included by getModelFromHomology
- oxygen + tetracosanoyl-CoA -> hydrogen peroxide + trans-tetracos-2-enoyl-CoA in the peroxisome. acyl-CoA oxidase (tetracosanoyl-CoA) (EC 1.3.3.6), encoded by RHTO_03890. Included by getModelFromHomology
- 3-oxopalmitoyl-CoA + coenzyme A -> acetyl-CoA + myristoyl-CoA in the peroxisome. acetyl-CoA C-acyltransferase (myristoyl-CoA) (EC 2.3.1.16), encoded by RHTO_00300 or RHTO_02848 or RHTO_07118. Included by getModelFromHomology
- myristoyl-CoA + oxygen -> hydrogen peroxide + trans-tetradec-2-enoyl-CoA in the peroxisome. acyl-CoA oxidase (tetradecanoyl-CoA) (EC 1.3.3.6), encoded by RHTO_03890. Included by getModelFromHomology
- 2 acetyl-CoA -> acetoacetyl-CoA + coenzyme A in the cytoplasm. acetyl-CoA C-acetyltransferase (EC 2.3.1.9), encoded by RHTO_02048. Included by getModelFromHomology
- 2 acetyl-CoA -> acetoacetyl-CoA + coenzyme A in the mitochondrion. acetyl-CoA C-acetyltransferase (EC 2.3.1.9), encoded by RHTO_02048. Included by getModelFromHomology
- 3-oxotetradecanoyl-CoA + coenzyme A -> acetyl-CoA + lauroyl-CoA in the peroxisome. acetyl-CoA C-acyltransferase (lauroyl-CoA) (EC 2.3.1.16), encoded by RHTO_00300 or RHTO_02848 or RHTO_07118. Included by getModelFromHomology
- lauroyl-CoA + oxygen -> hydrogen peroxide + trans-dodec-2-enoyl-CoA in the peroxisome. acyl-CoA oxidase (dodecanoyl-CoA) (EC 1.3.3.6), encoded by RHTO_03890. Included by getModelFromHomology
- 3-oxodecanoyl-CoA + coenzyme A -> acetyl-CoA + octanoyl-CoA in the peroxisome. acetyl-CoA C-acyltransferase (octanoyl-CoA) (EC 2.3.1.16), encoded by RHTO_00300 or RHTO_02848 or RHTO_07118. Included by getModelFromHomology
- octanoyl-CoA + oxygen -> hydrogen peroxide + trans-oct-2-enoyl-CoA in the peroxisome. acyl-CoA oxidase (octanoyl-CoA) (EC 1.3.3.6), encoded by RHTO_03890. Included by getModelFromHomology
- 3-oxolauroyl-CoA + coenzyme A -> acetyl-CoA + decanoyl-CoA in the peroxisome. acetyl-CoA C-acyltransferase (decanoyl-CoA) (EC 2.3.1.16), encoded by RHTO_00300 or RHTO_02848 or RHTO_07118. Included by getModelFromHomology
- decanoyl-CoA + oxygen -> hydrogen peroxide + trans-dec-2-enoyl-CoA in the peroxisome. acyl-CoA oxidase (decanoyl-CoA) (EC 1.3.3.6), encoded by RHTO_03890. Included by getModelFromHomology
- hexacosanoyl-CoA + oxygen -> hydrogen peroxide + trans-hexacos-2-enoyl-CoA in the peroxisome. acyl-CoA oxidase (hexacosanoyl-CoA) (EC 1.3.3.6), encoded by RHTO_03890. Included by getModelFromHomology
- acetaldehyde + H+ + NADH -> ethanol + NAD in the mitochondrion. mitochondrial alcohol dehydrogenase (EC 1.1.1.1), encoded by RHTO_03062 or RHTO_03098 or RHTO_04708. Included by getModelFromHomology
- 2-methylbutanal + H+ + NADH -> 2-methylbutanol + NAD in the cytoplasm. aldehyde dehydrogenase (2-methylbutanol, NAD) (EC 1.1.1.-, 1.1.1.1, 1.1.1.284), encoded by RHTO_03062 or RHTO_03098 or RHTO_03559. Included by getModelFromHomology
- 2-methylbutanal + H+ + NADH -> 2-methylbutanol + NAD in the mitochondrion. aldehyde dehydrogenase (2-methylbutanol, NAD) (EC 1.1.1.1), encoded by RHTO_03062 or RHTO_03098 or RHTO_04708. Included by getModelFromHomology
- H+ + NADH + phenylacetaldehyde -> 2-phenylethanol + NAD in the cytoplasm. aldehyde dehydrogenase (2-phenylethanol, NAD) (EC 1.1.1.-, 1.1.1.1, 1.1.1.284), encoded by RHTO_03062 or RHTO_03098 or RHTO_03559. Included by getModelFromHomology
- H+ + NADH + phenylacetaldehyde -> 2-phenylethanol + NAD in the mitochondrion. aldehyde dehydrogenase (2-phenylethanol, NAD) (EC 1.1.1.1), encoded by RHTO_03062 or RHTO_03098 or RHTO_04708. Included by getModelFromHomology
- acetaldehyde + H2O + NAD -> acetate + 2 H+ + NADH in the mitochondrion. aldehyde dehydrogenase (acetylaldehyde, NAD) (EC 1.2.1.5), encoded by RHTO_02062 or RHTO_04310 or RHTO_04425 or RHTO_05838. Included by getModelFromHomology
- acetaldehyde + H2O + NADP(+) -> acetate + 2 H+ + NADPH in the mitochondrion. aldehyde dehydrogenase (acetylaldehyde, NADP) (EC 1.2.1.5), encoded by RHTO_02062 or RHTO_04310 or RHTO_04425 or RHTO_05838. Included by getModelFromHomology
- H2O + indol-3-ylacetaldehyde + NAD -> 2 H+ + indole-3-acetate + NADH in the mitochondrion. aldehyde dehydrogenase (indole-3-acetaldehyde, NAD) (EC 1.2.1.5), encoded by RHTO_02062 or RHTO_04310 or RHTO_04425 or RHTO_05838. Included by getModelFromHomology
- H2O + indol-3-ylacetaldehyde + NADP(+) -> 2 H+ + indole-3-acetate + NADPH in the cytoplasm. aldehyde dehydrogenase (indole-3-acetaldehyde, NADP) (EC 1.2.1.4), encoded by RHTO_04310 or RHTO_04425 or RHTO_05838. Included by getModelFromHomology
- H2O + indol-3-ylacetaldehyde + NADP(+) -> 2 H+ + indole-3-acetate + NADPH in the mitochondrion. aldehyde dehydrogenase (indole-3-acetaldehyde, NADP) (EC 1.2.1.5), encoded by RHTO_02062 or RHTO_04310 or RHTO_04425 or RHTO_05838. Included by getModelFromHomology
- 3-methylbutanal + H+ + NADH -> isoamylol + NAD in the cytoplasm. aldehyde dehydrogenase (isoamyl alcohol, NAD) (EC 1.1.1.-, 1.1.1.1, 1.1.1.284), encoded by RHTO_03062 or RHTO_03098 or RHTO_03559. Included by getModelFromHomology
- 3-methylbutanal + H+ + NADH -> isoamylol + NAD in the mitochondrion. aldehyde dehydrogenase (isoamyl alcohol, NAD) (EC 1.1.1.1), encoded by RHTO_03062 or RHTO_03098 or RHTO_04708. Included by getModelFromHomology
- H+ + isobutyraldehyde + NADH -> isobutanol + NAD in the cytoplasm. aldehyde dehydrogenase (isobutyl alcohol, NAD) (EC 1.1.1.-, 1.1.1.1, 1.1.1.284), encoded by RHTO_03062 or RHTO_03098 or RHTO_03559. Included by getModelFromHomology
- H+ + isobutyraldehyde + NADH -> isobutanol + NAD in the mitochondrion. aldehyde dehydrogenase (isobutyl alcohol, NAD) (EC 1.1.1.1), encoded by RHTO_03062 or RHTO_03098 or RHTO_04708. Included by getModelFromHomology
- H+ + indol-3-ylacetaldehyde + NADH -> NAD + tryptophol in the cytoplasm. aldehyde dehydrogenase (tryptophol, NAD) (EC 1.1.1.-, 1.1.1.1, 1.1.1.284), encoded by RHTO_03062 or RHTO_03098 or RHTO_03559. Included by getModelFromHomology
- H+ + indol-3-ylacetaldehyde + NADH -> NAD + tryptophol in the mitochondrion. aldehyde dehydrogenase (tryptophol, NAD) (EC 1.1.1.1), encoded by RHTO_03062 or RHTO_03098 or RHTO_04708. Included by getModelFromHomology
- 4-aminobutanal + H2O + NAD -> gamma-aminobutyrate + 2 H+ + NADH in the mitochondrion. Aminobutyraldehyde dehydrogenase (EC 1.2.1.5), encoded by RHTO_02062 or RHTO_04310 or RHTO_04425 or RHTO_05838. Included by getModelFromHomology
- formaldehyde + glutathione + NAD -> H+ + NADH + S-formylglutathione in the cytoplasm. formaldehyde dehydrogenase (EC 1.1.1.-, 1.1.1.1, 1.1.1.284), encoded by RHTO_03559. Included by getModelFromHomology
- cerotic acid + phytosphingosine -> ceramide-2 (C26) in the endoplasmic reticulum. phytoceramidase (EC 1.14.14.-), encoded by RHTO_00381. Included by getModelFromHomology
- oxygen + palmitoleoyl-CoA(4-) -> hydrogen peroxide + trans-2,cis-9-hexadecadienoyl-CoA in the peroxisome. acyl-CoA oxidase (palmitoleoyl-CoA) (EC 1.3.3.6), encoded by RHTO_03890. Included by getModelFromHomology
- oleoyl-CoA + oxygen -> hydrogen peroxide + trans-2,cis-9-octadecadienoyl-CoA in the peroxisome. acyl-CoA oxidase (oleoyl-CoA) (EC 1.3.3.6), encoded by RHTO_03890. Included by getModelFromHomology
- coenzyme A + acetoacetyl-CoA -> 2 acetyl-CoA in the peroxisome. acetyl-CoA C-acyltransferase (acetyl-CoA) (EC 2.3.1.16), encoded by RHTO_00300 or RHTO_02848 or RHTO_07118. Included by getModelFromHomology
- coenzyme A + 3-oxohexanoyl-CoA -> acetyl-CoA + butanoyl-CoA in the peroxisome. acetyl-CoA C-acyltransferase (butanoyl-CoA) (EC 2.3.1.16), encoded by RHTO_00300 or RHTO_02848 or RHTO_07118. Included by getModelFromHomology
- oxygen + butanoyl-CoA -> hydrogen peroxide + but-2-enoyl-CoA in the peroxisome. acyl-CoA oxidase (butanoyl-CoA) (EC 1.3.3.6), encoded by RHTO_03890. Included by getModelFromHomology
- coenzyme A + 3-oxooctanoyl-CoA -> acetyl-CoA + hexanoyl-CoA in the peroxisome. acetyl-CoA C-acyltransferase (hexanoyl-CoA) (EC 2.3.1.16), encoded by RHTO_00300 or RHTO_02848 or RHTO_07118. Included by getModelFromHomology
- oxygen + hexanoyl-CoA -> hydrogen peroxide + trans-hex-2-enoyl-CoA in the peroxisome. acyl-CoA oxidase (hexanoyl-CoA) (EC 1.3.3.6), encoded by RHTO_03890. Included by getModelFromHomology
- coenzyme A + 3-oxoicosanoyl-CoA -> acetyl-CoA + stearoyl-CoA in the peroxisome. acetyl-CoA C-acyltransferase (stearoyl-CoA) (EC 2.3.1.16), encoded by RHTO_00300 or RHTO_02848 or RHTO_07118. Included by getModelFromHomology
- oxygen + stearoyl-CoA -> hydrogen peroxide + trans-octadec-2-enoyl-CoA in the peroxisome. acyl-CoA oxidase (octadecanoyl-CoA) (EC 1.3.3.6), encoded by RHTO_03890. Included by getModelFromHomology
- coenzyme A + 3-oxodocosanoyl-CoA -> acetyl-CoA + icosanoyl-CoA in the peroxisome. acetyl-CoA C-acyltransferase (icosanoyl-CoA) (EC 2.3.1.16), encoded by RHTO_00300 or RHTO_02848 or RHTO_07118. Included by getModelFromHomology
- oxygen + icosanoyl-CoA -> hydrogen peroxide + trans-icos-2-enoyl-CoA in the peroxisome. acyl-CoA oxidase (icosanoyl-CoA) (EC 1.3.3.6), encoded by RHTO_03890. Included by getModelFromHomology
- coenzyme A + 3-oxotetracosanoyl-CoA -> acetyl-CoA + docosanoyl-CoA in the peroxisome. acetyl-CoA C-acyltransferase (docosanoyl-CoA) (EC 2.3.1.16), encoded by RHTO_00300 or RHTO_02848 or RHTO_07118. Included by getModelFromHomology
- oxygen + docosanoyl-CoA -> hydrogen peroxide + trans-docos-2-enoyl-CoA in the peroxisome. acyl-CoA oxidase (docosanoyl-CoA) (EC 1.3.3.6), encoded by RHTO_03890. Included by getModelFromHomology
- coenzyme A + 3-oxo-cis-hexadec-9-enoyl-CoA -> acetyl-CoA + cis-tetradec-7-enoyl-CoA in the peroxisome. acetyl-CoA C-acyltransferase (cis-tetradec-7-enoyl-CoA) (EC 2.3.1.16), encoded by RHTO_00300 or RHTO_02848 or RHTO_07118. Included by getModelFromHomology
- oxygen + cis-tetradec-7-enoyl-CoA -> hydrogen peroxide + trans-2,cis-7-tetradecadienoyl-CoA in the peroxisome. acyl-CoA oxidase (cis-tetradec-7-enoyl-CoA) (EC 1.3.3.6), encoded by RHTO_03890. Included by getModelFromHomology
- coenzyme A + 3-oxo-cis-tetradec-7-enoyl-CoA -> acetyl-CoA + cis-dodec-5-enoyl-CoA in the peroxisome. acetyl-CoA C-acyltransferase (cis-dodec-5-enoyl-CoA) (EC 2.3.1.16), encoded by RHTO_00300 or RHTO_02848 or RHTO_07118. Included by getModelFromHomology
- oxygen + cis-dodec-5-enoyl-CoA -> hydrogen peroxide + trans-2,cis-5-dodecadienoyl-CoA in the peroxisome. acyl-CoA oxidase (cis-dodec-5-enoyl-CoA) (EC 1.3.3.6), encoded by RHTO_03890. Included by getModelFromHomology
- trans-2,cis-5-dodecadienoyl-CoA -> trans-3,cis-5-dodecadienoyl-CoA in the peroxisome. delta3,delta2-enoyl-CoA isomerase (trans-2,cis-5-dodecadienoyl-CoA) (EC 5.3.3.8), encoded by RHTO_06842. Included by getModelFromHomology
- coenzyme A + 3-oxo-cis-dodec-5-enoyl-CoA -> acetyl-CoA + cis-dec-3-enoyl-CoA in the peroxisome. acetyl-CoA C-acyltransferase (cis-dec-3-enoyl-CoA) (EC 2.3.1.16), encoded by RHTO_00300 or RHTO_02848 or RHTO_07118. Included by getModelFromHomology
- cis-dec-3-enoyl-CoA -> trans-dec-2-enoyl-CoA in the peroxisome. delta3,delta2-enoyl-CoA isomerase (cis-dec-3-enoyl-CoA) (EC 5.3.3.8), encoded by RHTO_06842. Included by getModelFromHomology
- coenzyme A + 3-oxo-cis-octadec-9-enoyl-CoA -> acetyl-CoA + cis-hexadec-7-enoyl-CoA in the peroxisome. acetyl-CoA C-acyltransferase (cis-hexadec-7-enoyl-CoA) (EC 2.3.1.16), encoded by RHTO_00300 or RHTO_02848 or RHTO_07118. Included by getModelFromHomology
- oxygen + cis-hexadec-7-enoyl-CoA -> hydrogen peroxide + trans-2,cis-7-hexadecadienoyl-CoA in the peroxisome. acyl-CoA oxidase (cis-hexadec-7-enoyl-CoA) (EC 1.3.3.6), encoded by RHTO_03890. Included by getModelFromHomology
- coenzyme A + 3-oxo-cis-hexadec-7-enoyl-CoA -> acetyl-CoA + cis-tetradec-5-enoyl-CoA in the peroxisome. acetyl-CoA C-acyltransferase (cis-tetradec-5-enoyl-CoA) (EC 2.3.1.16), encoded by RHTO_00300 or RHTO_02848 or RHTO_07118. Included by getModelFromHomology
- oxygen + cis-tetradec-5-enoyl-CoA -> hydrogen peroxide + trans-2,cis-5-tetradecadienoyl-CoA in the peroxisome. acyl-CoA oxidase (cis-tetradec-5-enoyl-CoA) (EC 1.3.3.6), encoded by RHTO_03890. Included by getModelFromHomology
- trans-2,cis-5-tetradecadienoyl-CoA -> trans-3,cis-5-tetradecadienoyl-CoA in the peroxisome. delta3,delta2-enoyl-CoA isomerase (trans-2,cis-5-tetradecadienoyl-CoA) (EC 5.3.3.8), encoded by RHTO_06842. Included by getModelFromHomology
- coenzyme A + 3-oxo-cis-tetradec-5-enoyl-CoA -> acetyl-CoA + cis-dodec-3-enoyl-CoA in the peroxisome. acetyl-CoA C-acyltransferase (cis-dodec-3-enoyl-CoA) (EC 2.3.1.16), encoded by RHTO_00300 or RHTO_02848 or RHTO_07118. Included by getModelFromHomology
- cis-dodec-3-enoyl-CoA -> trans-dodec-2-enoyl-CoA in the peroxisome. delta3,delta2-enoyl-CoA isomerase (cis-dodec-3-enoyl-CoA) (EC 5.3.3.8), encoded by RHTO_06842. Included by getModelFromHomology
- trans-dodec-3-enoyl-CoA -> trans-dodec-2-enoyl-CoA in the peroxisome. delta3,delta2-enoyl-CoA isomerase (trans-dodec-3-enoyl-CoA) (EC 5.3.3.8), encoded by RHTO_06842. Included by getModelFromHomology
- trans-tetradec-3-enoyl-CoA -> trans-tetradec-2-enoyl-CoA in the peroxisome. delta3,delta2-enoyl-CoA isomerase (trans-tetradec-3-enoyl-CoA) (EC 5.3.3.8), encoded by RHTO_06842. Included by getModelFromHomology
- glutaryl-CoA + FAD -> crotonoyl-CoA + carbon dioxide + FADH2 in the mitochondrion. glutaryl-CoA dehydrogenase, encoded by RHTO_07860 and RHTO_02312 and RHTO_07893. Included by getModelFromHomology
- ethanol + NAD -> acetaldehyde + H+ + NADH in the cytoplasm. alcohol dehydrogenase (ethanol to acetaldehyde) (EC 1.1.1.1), encoded by RHTO_03062. Included by getModelFromHomology
- acetaldehyde + H2O + NADP(+) -> acetate + 2 H+ + NADPH in the cytoplasm. aldehyde dehydrogenase (acetaldehyde, NADP) (EC 1.2.1.4), encoded by RHTO_04310 or RHTO_04425 or RHTO_05838. Included by getModelFromHomology
- acetaldehyde + H+ + NADH -> ethanol + NAD in the cytoplasm. alcohol dehydrogenase, (acetaldehyde to ethanol) (EC 1.1.1.1), encoded by RHTO_03062 or RHTO_03098. Included by getModelFromHomology

Genes: RHTO_00300, RHTO_02848, RHTO_07118, RHTO_02048, RHTO_03890, RHTO_03062, RHTO_03098, RHTO_04708, RHTO_03559, RHTO_04310, RHTO_04425, RHTO_05838, RHTO_02062, RHTO_00381, RHTO_06842, RHTO_07860, RHTO_02312, RHTO_07893

Subsystem: Fatty acid degradation